Cardiolipin Biosynthesis CL(10:0/14:0/22:0/24:1(9Z)) (PW004234)

Organism: Saccharomyces cerevisiae S288C
Source: YMDB

Reactions of these enzymes among the pathway's metabolites:
1. PA(10:0/14:0) + Hydrogen Ion + Cytidine triphosphate => Pyrophosphate + CDP-DG(10:0/14:0); enzyme: Phosphatidate cytidylyltransferase (CDS1), Phosphatidate cytidylyltransferase, mitochondrial (TAM41)
2. CDP-DG(10:0/14:0) + Glycerol 3-phosphate => PGP(16:0/16:0) + Hydrogen Ion + Cytidine monophosphate; enzyme: CDP-diacylglycerol--glycerol-3-phosphate 3-phosphatidyltransferase (PGS1)
3. PGP(16:0/16:0) + water => phosphate + PG(16:0/16:0); enzyme: Phosphatidylglycerophosphatase GEP4, mitochondrial (GEP4)
4. PG(16:0/16:0) + CDP-DG(22:0/24:1(9Z)) => Cytidine monophosphate + Hydrogen Ion + CL(10:0/14:0/22:0/24:1(9Z)); enzyme: Cardiolipin synthase (CRD1)
5. CL(10:0/14:0/22:0/24:1(9Z)) => 1-MLCL(0:0/10:0/14:0/22:0); enzyme: Cld1p (N1P9W4)
6. 2-MLCL(10:0/14:0/22:0/0:0) => CL(10:0/14:0/22:0/24:1(9Z)); enzyme: Taz1p (N1NWI7)

Proteins:
Probable 1-acyl-sn-glycerol-3-phosphate acyltransferase (SLC1, YDL052C, P33333); Glycerol-3-phosphate O-acyltransferase 1 (GPT1, YBL011W, P32784); Glycerol-3-phosphate O-acyltransferase 2 (GPT2, YKR067W, P36148); Lysophospholipid acyltransferase (ALE1, YOR175C, Q08548); CDP-diacylglycerol--glycerol-3-phosphate 3-phosphatidyltransferase (PGS1, YCL004W, P25578); Phosphatidate cytidylyltransferase (CDS1, YBR029C, P38221); Cardiolipin synthase (CRD1, YDL142C, Q07560); Lipase 5 (TGL5, YOR081C, Q12043); Lipase 4 (TGL4, YKR089C, P36165); Phosphatidylglycerophosphatase GEP4, mitochondrial (GEP4, YHR100C, P38812); Taz1p (N1NWI7); Cld1p (N1P9W4); Mitochondrial distribution and morphology protein 35 (MDM35, YKL053C-A, O60200); Mitochondrial distribution and morphology protein 10 (MDM10, YAL010C, P18409); Maintenance of mitochondrial morphology protein 1 (MMM1, YLL006W, P41800); Mitochondrial distribution and morphology protein 34 (MDM34, YGL219C, P53083); Phosphatidate cytidylyltransferase, mitochondrial (TAM41, YGR046W, P53230); Protein UPS1, mitochondrial (UPS1, YLR193C, Q05776); Lysophosphatidic acid:oleoyl-CoA acyltransferase 1 (LOA1, YPR139C, Q06508); Mitochondrial distribution and morphology protein 12 (MDM12, YOL009C, Q92328)

Metabolites:
Coenzyme A; Glycerol 3-phosphate; Pyrophosphate; LPA(16:0/0:0); Cytidine triphosphate; Palmityl-CoA; Dihydroxyacetone phosphate; Cytidine monophosphate; NADPH; NADP; hexadec-2-enoyl-CoA; palmitoyl-CoA; hydron; water; phosphate; PA(16:0/16:1(9Z)); CL(10:0/14:0/22:0/24:1(9Z)); 1-MLCL(0:0/10:0/14:0/22:0); 2-MLCL(10:0/14:0/22:0/0:0); CDP-DG(10:0/14:0); CDP-DG(22:0/24:1(9Z)); PA(10:0/14:0); PGP(16:0/16:0); PG(16:0/16:0); Glycerone phosphate